Pathway: Sulfur metabolism - Mycobacterium sp. VKM Ac-1817D
KEGG pathway myv00920
Organism: Mycobacterium sp. VKM Ac-1817D (Prokaryotes > Bacteria > Actinomycetota > Mycobacterium)
Genes are placed on KEGG's reference pathway by orthology. The organism may not use every step.
Class: Metabolism > Energy metabolism

[Assimilatory sulfate reduction, sulfate => H2S (module M00176, complete in this genome)]
Step 1: Sulfate <=> Adenylyl sulfate. ATP + Sulfate <=> Diphosphate + Adenylyl sulfate (R00529, EC 2.7.7.4). Catalysed by bifunctional enzyme CysN/CysC: G155_03105, G155_21515; sulfate adenylyltransferase subunit 2: G155_03110, G155_21520.
Step 2: Adenylyl sulfate => 3'-Phosphoadenylyl sulfate. ATP + Adenylyl sulfate <=> ADP + 3'-Phosphoadenylyl sulfate (R00509, EC 2.7.1.25). Catalysed by bifunctional enzyme CysN/CysC: G155_03105, G155_21515.
Step 3: 3'-Phosphoadenylyl sulfate => Sulfite. Thioredoxin + 3'-Phosphoadenylyl sulfate <=> Thioredoxin disulfide + Sulfite + Adenosine 3',5'-bisphosphate (R02021, EC 1.8.4.8). Catalysed by phosphoadenosine phosphosulfate reductase: G155_19285.
Step 4: Sulfite <=> Hydrogen sulfide. Hydrogen sulfide + 3 NADP+ + 3 H2O <=> Sulfite + 3 NADPH + 3 H+ (R00858, EC 1.8.1.2). Catalysed by sulfite reductase (NADPH) flavoprotein alpha-component: G155_11695, G155_17940. Alternatively: Hydrogen sulfide + 6 Oxidized ferredoxin + 3 H2O <=> Sulfite + 6 Reduced ferredoxin + 6 H+ (R00859, EC 1.8.7.1). Catalysed by sulfite reductase (ferredoxin): G155_19280.

[Further reactions]
* O-Acetyl-L-serine + Hydrogen sulfide => L-Cysteine. O-Acetyl-L-serine + Hydrogen sulfide <=> L-Cysteine + Acetate (R00897, EC 2.5.1.47). Catalysed by cysteine synthase: G155_27395.
* 3'-Phosphoadenylyl sulfate => Adenylyl sulfate. 3'-Phosphoadenylyl sulfate + H2O <=> Adenylyl sulfate + Orthophosphate (R00508, EC 3.1.3.7). Catalysed by 3'(2'), 5'-bisphosphate nucleotidase: G155_17850, G155_21510; bifunctional oligoribonuclease and PAP phosphatase NrnA: G155_12355.
* O-Succinyl-L-homoserine + Hydrogen sulfide => Succinate + L-Homocysteine. O-Succinyl-L-homoserine + Hydrogen sulfide <=> L-Homocysteine + Succinate (R01288, EC 2.5.1.48, 2.5.1.-). Catalysed by cystathionine gamma-synthase: G155_22935; O-succinylhomoserine sulfhydrylase: G155_03885.
* Hydrogen sulfide => Polysulfide. n Hydrogen sulfide + n Quinone <=> Polysulfide + n Hydroquinone (R10152, EC 1.8.5.4). Catalysed by sulfide:quinone oxidoreductase: G155_19300.
* Thiosulfate => Sulfite. Thiosulfate + Cyanide ion <=> Sulfite + Thiocyanate (R01931, EC 2.8.1.1). Catalysed by thiosulfate/3-mercaptopyruvate sulfurtransferase: G155_14825, G155_05415, G155_09195.
* L-Homoserine => O-Succinyl-L-homoserine. Succinyl-CoA + L-Homoserine <=> CoA + O-Succinyl-L-homoserine (R01777, EC 2.3.1.46). Catalysed by homoserine O-acetyltransferase/O-succinyltransferase: G155_08610.
* Alkanesulfonate => Sulfite. Alkanesulfonate + Reduced FMN + Oxygen <=> Aldehyde + FMN + Sulfite + H2O (R07210, EC 1.14.14.5). Catalysed by FMN reductase: G155_08445, G155_20845; alkanesulfonate monooxygenase: G155_12465.
* Dimethyl sulfone => Methanesulfonic acid. Dimethyl sulfone + 2 Reduced FMN + 2 Oxygen <=> Methanesulfonic acid + Formaldehyde + 2 FMN + 2 H2O (R10203, EC 1.14.14.35). Catalysed by dimethylsulfone monooxygenase: G155_24460.
* Methanesulfonic acid => Sulfite. Methanesulfonic acid + Reduced FMN + Oxygen <=> FMN + Sulfite + H2O + Formaldehyde (R10206, EC 1.14.14.34, 1.14.14.5). Catalysed by FMN reductase: G155_08445, G155_20845; alkanesulfonate monooxygenase: G155_12465.

[Other genes on the map]
* G155_19335: sulfate ABC transporter substrate-binding protein [K23163]
* G155_19330: sulfate ABC transporter permease [K02046]
* G155_19325: sulfate ABC transporter [K02047]
* G155_19320: sulfate ABC transporter ATP-binding protein [K02045; EC 7.3.2.3]
* G155_00550: glycine/betaine ABC transporter substrate-binding protein [K15551]
* G155_00545: ABC transporter permease [K15552]
* G155_00555: ABC transporter [K10831; EC 7.6.2.7]
* G155_21425: hypothetical protein [K15553]
* G155_24530: nitrate ABC transporter substrate-binding protein [K15553]
* G155_13785: ABC transporter substrate-binding protein [K15553]
* G155_21420: ABC transporter permease [K15554]
* G155_24535: ABC transporter permease [K15554]
* G155_13790: ABC transporter permease [K15554]
* G155_21415: sulfonate ABC transporter ATP-binding protein [K15555; EC 7.6.2.14]
* G155_24540: sulfonate ABC transporter ATP-binding protein [K15555; EC 7.6.2.14]
* G155_13795: nitrate ABC transporter ATP-binding protein [K15555; EC 7.6.2.14]

[Modules complete in this genome]
* Assimilatory sulfate reduction, sulfate => H2S (M00176)
